Purine synthesis in Actinobacillus pleuropneumoniae serovar 6 str Femo
Subsystem of AGORA2 Actinobacillus pleuropneumoniae serovar 6 str Femo, a genome-scale metabolic model of Actinobacillus pleuropneumoniae serovar 6 str Femo, version 2.01. It holds 12 reactions and 15 genes.

1. adenylsuccinate lyase, EC 4.3.2.2
   N6-(1,2-Dicarboxyethyl)-AMP <-> AMP + Fumarate  (cytosol)
   Genes: (APP6_RS09630 or WP_005620733.1) or (WP_005620733.1 or APP6_RS09630)
   Rhea 16856; KEGG R01083; MetaNetX MNXR95493

2. adenylosuccinate lyase, EC 4.3.2.2
   (S)-2-[5-Amino-1-(5-phospho-D-ribosyl)imidazole-4-carboxamido]succinate <-> 5-Amino-1-(5-Phospho-D-ribosyl)imidazole-4-carboxamide + Fumarate  (cytosol)
   Genes: (APP6_RS09630 or WP_005620733.1) or (WP_005620733.1 or APP6_RS09630)
   MetaNetX MNXR95494

3. Phosphoribosylaminoimidazolecarboxamide Formyltransferase, EC 2.1.2.3
   10-Formyltetrahydrofolate + 5-Amino-1-(5-Phospho-D-ribosyl)imidazole-4-carboxamide <-> 5-Formamido-1-(5-phospho-D-ribosyl)imidazole-4-carboxamide + 5,6,7,8-Tetrahydrofolate  (cytosol)
   Genes: 754256.7.1102_12.peg
   Rhea 22195; KEGG R04560; MetaNetX MNXR95639

4. IMP Cyclohydrolase, EC 2.1.2.3, 3.5.4.10
   H2O + IMP <-> 5-Formamido-1-(5-phospho-D-ribosyl)imidazole-4-carboxamide  (cytosol)
   Genes: 754256.7.1102_12.peg
   Rhea 18448; KEGG R01127; MetaNetX MNXR100783

5. Glutamine Phosphoribosyldiphosphate Amidotransferase, EC 2.4.2.14
   L-glutamine + H2O + 5-Phospho-alpha-D-ribose 1-diphosphate -> L-glutamate + Diphosphate + 5-Phospho-beta-D-ribosylamine  (cytosol)
   Genes: 754256.7.502.peg
   Rhea 14908; KEGG R01072; MetaNetX MNXR100287

6. phosphoribosylglycinamide synthetase, EC 6.3.4.13
   ATP + Glycine + 5-Phospho-beta-D-ribosylamine -> ADP + N1-(5-Phospho-D-ribosyl)glycinamide + H+ + phosphate  (cytosol)
   Genes: 754256.7.1326.peg
   MetaNetX MNXR69784

7. phosphoribosylglycinamide formyltransferase, irreversible, EC 2.1.2.2
   10-Formyltetrahydrofolate + N1-(5-Phospho-D-ribosyl)glycinamide -> N2-Formyl-N1-(5-phospho-D-ribosyl)glycinamide + H+ + 5,6,7,8-Tetrahydrofolate  (cytosol)
   Genes: 754256.7.1256_4.peg or 754256.7.1257_4.peg
   MetaNetX MNXR2551

8. Phosphoribosylformylglycinamidine Synthase, EC 6.3.5.3
   ATP + N2-Formyl-N1-(5-phospho-D-ribosyl)glycinamide + L-glutamine + H2O -> ADP + 2-(Formamido)-N1-(5-phospho-D-ribosyl)acetamidine + L-glutamate + H+ + phosphate  (cytosol)
   Genes: 754256.7.1842_5_6.peg or 754256.7.1842_5_6.peg or 754256.7.1843_5_6.peg or 754256.7.1843_5_6.peg
   MetaNetX MNXR103165

9. phosphoribosylaminoimidazole synthase, EC 6.3.3.1
   ATP + 2-(Formamido)-N1-(5-phospho-D-ribosyl)acetamidine -> ADP + 5-amino-1-(5-phospho-D-ribosyl)imidazole + 2 H+ + phosphate  (cytosol)
   Genes: 754256.7.1245_8.peg
   MetaNetX MNXR103157

10. Phosphoribosylaminoimidazole carboxylase, EC 4.1.1.21
   5-amino-1-(5-phospho-D-ribosyl)imidazole + ATP + Bicarbonate -> 5-amino-1-(5-phospho-D-ribosyl)imidazole-4-carboxylate + ADP + H+ + phosphate  (cytosol)
   Genes: 754256.7.733_9.peg
   MetaNetX MNXR79878

11. phosphoribosylaminoimidazolesuccinocarboxamide synthase, EC 6.3.2.6
   5-amino-1-(5-phospho-D-ribosyl)imidazole-4-carboxylate + L-aspartate + ATP -> (S)-2-[5-Amino-1-(5-phospho-D-ribosyl)imidazole-4-carboxamido]succinate + ADP + H+ + phosphate  (cytosol)
   Genes: 754256.7.17_10.peg
   MetaNetX MNXR103158

12. GAR transformylase-T, EC 2.1.2.-
   ATP + Formate + N1-(5-Phospho-D-ribosyl)glycinamide -> ADP + N2-Formyl-N1-(5-phospho-D-ribosyl)glycinamide + H+ + phosphate  (cytosol)
   Genes: WP_005610416.1 or APP6_RS03490 or APP6_RS03505
   MetaNetX MNXR2552